# Metabolic pathways - Staphylococcus aureus subsp. aureus 55/2053 (part 1 of 6)
KEGG pathway saua01100
Organism: Staphylococcus aureus subsp. aureus 55/2053 (Prokaryotes > Bacteria > Bacilli > Staphylococcus)
Projected from a reference pathway through KEGG orthologs, so not all of it need apply to this organism.
Class: Pathway map

Fatty acid biosynthesis, elongation (module M00083, complete in this genome)
(1) Acetyl-[acyl-carrier protein] + Malonyl-[acyl-carrier protein] <=> Acetoacetyl-[acp]. Acetyl-[acyl-carrier protein] + Malonyl-[acyl-carrier protein] <=> Acetoacetyl-[acp] + CO2 + Acyl-carrier protein (R04355, EC 2.3.1.179). Catalysed by 3-oxoacyl-[acyl-carrier-protein] synthase II: SAAG_01338.
(2) Acetoacetyl-[acp] <=> (3R)-3-Hydroxybutanoyl-[acyl-carrier protein]. (3R)-3-Hydroxybutanoyl-[acyl-carrier protein] + NADP+ <=> Acetoacetyl-[acp] + NADPH + H+ (R04533, EC 1.1.1.100). Catalysed by 3-oxoacyl-[acyl-carrier protein] reductase: SAAG_01828, SAAG_01878.
(3) (3R)-3-Hydroxybutanoyl-[acyl-carrier protein] <=> But-2-enoyl-[acyl-carrier protein]. (3R)-3-Hydroxybutanoyl-[acyl-carrier protein] <=> But-2-enoyl-[acyl-carrier protein] + H2O (R04428, EC 4.2.1.59). Catalysed by 3-hydroxyacyl-[acyl-carrier-protein] dehydratase: SAAG_02312.
(4) But-2-enoyl-[acyl-carrier protein] <=> Butyryl-[acp]. Butyryl-[acp] + NAD+ <=> But-2-enoyl-[acyl-carrier protein] + NADH + H+ (R04429, EC 1.3.1.9). Catalysed by enoyl-[acyl-carrier protein] reductase I: SAAG_02118. Alternatively: Butyryl-[acp] + NADP+ <=> But-2-enoyl-[acyl-carrier protein] + NADPH + H+ (R04430, EC 1.3.1.10). Catalysed by enoyl-[acyl-carrier protein] reductase I: SAAG_02118.
(5) Butyryl-[acp] + Malonyl-[acyl-carrier protein] <=> 3-Oxohexanoyl-[acp]. Butyryl-[acp] + Malonyl-[acyl-carrier protein] <=> 3-Oxohexanoyl-[acp] + CO2 + Acyl-carrier protein (R04952, EC 2.3.1.179). Catalysed by 3-oxoacyl-[acyl-carrier-protein] synthase II: SAAG_01338.
(6) 3-Oxohexanoyl-[acp] <=> (3R)-3-Hydroxyhexanoyl-[acyl-carrier protein]. (3R)-3-Hydroxyhexanoyl-[acyl-carrier protein] + NADP+ <=> 3-Oxohexanoyl-[acp] + NADPH + H+ (R04953, EC 1.1.1.100). Catalysed by 3-oxoacyl-[acyl-carrier protein] reductase: SAAG_01828, SAAG_01878.
(7) (3R)-3-Hydroxyhexanoyl-[acyl-carrier protein] <=> trans-Hex-2-enoyl-[acp]. (3R)-3-Hydroxyhexanoyl-[acyl-carrier protein] <=> trans-Hex-2-enoyl-[acp] + H2O (R04954, EC 4.2.1.59). Catalysed by 3-hydroxyacyl-[acyl-carrier-protein] dehydratase: SAAG_02312.
(8) trans-Hex-2-enoyl-[acp] <=> Hexanoyl-[acp]. Hexanoyl-[acp] + NAD+ <=> trans-Hex-2-enoyl-[acp] + NADH + H+ (R04955, EC 1.3.1.9). Catalysed by enoyl-[acyl-carrier protein] reductase I: SAAG_02118. Alternatively: Hexanoyl-[acp] + NADP+ <=> trans-Hex-2-enoyl-[acp] + NADPH + H+ (R04956, EC 1.3.1.10). Catalysed by enoyl-[acyl-carrier protein] reductase I: SAAG_02118.
(9) Hexanoyl-[acp] + Malonyl-[acyl-carrier protein] <=> 3-Oxooctanoyl-[acp]. Hexanoyl-[acp] + Malonyl-[acyl-carrier protein] <=> 3-Oxooctanoyl-[acp] + CO2 + Acyl-carrier protein (R04957, EC 2.3.1.179). Catalysed by 3-oxoacyl-[acyl-carrier-protein] synthase II: SAAG_01338.
(10) 3-Oxooctanoyl-[acp] <=> (3R)-3-Hydroxyoctanoyl-[acyl-carrier protein]. (3R)-3-Hydroxyoctanoyl-[acyl-carrier protein] + NADP+ <=> 3-Oxooctanoyl-[acp] + NADPH + H+ (R04536, EC 1.1.1.100). Catalysed by 3-oxoacyl-[acyl-carrier protein] reductase: SAAG_01828, SAAG_01878.
(11) (3R)-3-Hydroxyoctanoyl-[acyl-carrier protein] <=> trans-Oct-2-enoyl-[acp]. (3R)-3-Hydroxyoctanoyl-[acyl-carrier protein] <=> trans-Oct-2-enoyl-[acp] + H2O (R04537, EC 4.2.1.59). Catalysed by 3-hydroxyacyl-[acyl-carrier-protein] dehydratase: SAAG_02312.
(12) trans-Oct-2-enoyl-[acp] <=> Octanoyl-[acp]. Octanoyl-[acp] + NAD+ <=> trans-Oct-2-enoyl-[acp] + NADH + H+ (R04958, EC 1.3.1.9). Catalysed by enoyl-[acyl-carrier protein] reductase I: SAAG_02118. Alternatively: Octanoyl-[acp] + NADP+ <=> trans-Oct-2-enoyl-[acp] + NADPH + H+ (R04959, EC 1.3.1.10). Catalysed by enoyl-[acyl-carrier protein] reductase I: SAAG_02118.
(13) Octanoyl-[acp] + Malonyl-[acyl-carrier protein] <=> 3-Oxodecanoyl-[acp]. Octanoyl-[acp] + Malonyl-[acyl-carrier protein] <=> 3-Oxodecanoyl-[acp] + CO2 + Acyl-carrier protein (R04960, EC 2.3.1.179). Catalysed by 3-oxoacyl-[acyl-carrier-protein] synthase II: SAAG_01338.
(14) 3-Oxodecanoyl-[acp] <=> (3R)-3-Hydroxydecanoyl-[acyl-carrier protein]. (3R)-3-Hydroxydecanoyl-[acyl-carrier protein] + NADP+ <=> 3-Oxodecanoyl-[acp] + NADPH (R04534, EC 1.1.1.100). Catalysed by 3-oxoacyl-[acyl-carrier protein] reductase: SAAG_01828, SAAG_01878.
(15) (3R)-3-Hydroxydecanoyl-[acyl-carrier protein] <=> trans-Dec-2-enoyl-[acp]. (3R)-3-Hydroxydecanoyl-[acyl-carrier protein] <=> trans-Dec-2-enoyl-[acp] + H2O (R04535, EC 4.2.1.59). Catalysed by 3-hydroxyacyl-[acyl-carrier-protein] dehydratase: SAAG_02312.
(16) trans-Dec-2-enoyl-[acp] <=> Decanoyl-[acp]. Decanoyl-[acp] + NAD+ <=> trans-Dec-2-enoyl-[acp] + NADH + H+ (R04961, EC 1.3.1.9). Catalysed by enoyl-[acyl-carrier protein] reductase I: SAAG_02118. Alternatively: Decanoyl-[acp] + NADP+ <=> trans-Dec-2-enoyl-[acp] + NADPH + H+ (R04962, EC 1.3.1.10). Catalysed by enoyl-[acyl-carrier protein] reductase I: SAAG_02118.
(17) Decanoyl-[acp] + Malonyl-[acyl-carrier protein] <=> 3-Oxododecanoyl-[acp]. Decanoyl-[acp] + Malonyl-[acyl-carrier protein] <=> 3-Oxododecanoyl-[acp] + CO2 + Acyl-carrier protein (R04963, EC 2.3.1.179). Catalysed by 3-oxoacyl-[acyl-carrier-protein] synthase II: SAAG_01338.
(18) 3-Oxododecanoyl-[acp] <=> (3R)-3-Hydroxydodecanoyl-[acyl-carrier protein]. (3R)-3-Hydroxydodecanoyl-[acyl-carrier protein] + NADP+ <=> 3-Oxododecanoyl-[acp] + NADPH + H+ (R04964, EC 1.1.1.100). Catalysed by 3-oxoacyl-[acyl-carrier protein] reductase: SAAG_01828, SAAG_01878.
(19) (3R)-3-Hydroxydodecanoyl-[acyl-carrier protein] <=> trans-Dodec-2-enoyl-[acp]. (3R)-3-Hydroxydodecanoyl-[acyl-carrier protein] <=> trans-Dodec-2-enoyl-[acp] + H2O (R04965, EC 4.2.1.59). Catalysed by 3-hydroxyacyl-[acyl-carrier-protein] dehydratase: SAAG_02312.
(20) trans-Dodec-2-enoyl-[acp] <=> Dodecanoyl-[acyl-carrier protein]. Dodecanoyl-[acyl-carrier protein] + NAD+ <=> trans-Dodec-2-enoyl-[acp] + NADH + H+ (R04724, EC 1.3.1.9). Catalysed by enoyl-[acyl-carrier protein] reductase I: SAAG_02118. Alternatively: Dodecanoyl-[acyl-carrier protein] + NADP+ <=> trans-Dodec-2-enoyl-[acp] + NADPH + H+ (R04725, EC 1.3.1.10). Catalysed by enoyl-[acyl-carrier protein] reductase I: SAAG_02118.
(21) Dodecanoyl-[acyl-carrier protein] + Malonyl-[acyl-carrier protein] <=> 3-Oxotetradecanoyl-[acp]. Dodecanoyl-[acyl-carrier protein] + Malonyl-[acyl-carrier protein] <=> 3-Oxotetradecanoyl-[acp] + CO2 + Acyl-carrier protein (R04726, EC 2.3.1.179). Catalysed by 3-oxoacyl-[acyl-carrier-protein] synthase II: SAAG_01338.
(22) 3-Oxotetradecanoyl-[acp] <=> (3R)-3-Hydroxytetradecanoyl-[acyl-carrier protein]. (3R)-3-Hydroxytetradecanoyl-[acyl-carrier protein] + NADP+ <=> 3-Oxotetradecanoyl-[acp] + NADPH + H+ (R04566, EC 1.1.1.100). Catalysed by 3-oxoacyl-[acyl-carrier protein] reductase: SAAG_01828, SAAG_01878.
(23) (3R)-3-Hydroxytetradecanoyl-[acyl-carrier protein] <=> trans-Tetradec-2-enoyl-[acp]. (3R)-3-Hydroxytetradecanoyl-[acyl-carrier protein] <=> trans-Tetradec-2-enoyl-[acp] + H2O (R04568, EC 4.2.1.59). Catalysed by 3-hydroxyacyl-[acyl-carrier-protein] dehydratase: SAAG_02312.
(24) trans-Tetradec-2-enoyl-[acp] <=> Tetradecanoyl-[acp]. Tetradecanoyl-[acp] + NAD+ <=> trans-Tetradec-2-enoyl-[acp] + NADH + H+ (R04966, EC 1.3.1.9). Catalysed by enoyl-[acyl-carrier protein] reductase I: SAAG_02118. Alternatively: Tetradecanoyl-[acp] + NADP+ <=> trans-Tetradec-2-enoyl-[acp] + NADPH + H+ (R04967, EC 1.3.1.10). Catalysed by enoyl-[acyl-carrier protein] reductase I: SAAG_02118.
(25) Tetradecanoyl-[acp] + Malonyl-[acyl-carrier protein] <=> 3-Oxohexadecanoyl-[acp]. Tetradecanoyl-[acp] + Malonyl-[acyl-carrier protein] <=> 3-Oxohexadecanoyl-[acp] + CO2 + Acyl-carrier protein (R04968, EC 2.3.1.179). Catalysed by 3-oxoacyl-[acyl-carrier-protein] synthase II: SAAG_01338.
(26) 3-Oxohexadecanoyl-[acp] <=> (3R)-3-Hydroxypalmitoyl-[acyl-carrier protein]. (3R)-3-Hydroxypalmitoyl-[acyl-carrier protein] + NADP+ <=> 3-Oxohexadecanoyl-[acp] + NADPH + H+ (R04543, EC 1.1.1.100). Catalysed by 3-oxoacyl-[acyl-carrier protein] reductase: SAAG_01828, SAAG_01878.
(27) (3R)-3-Hydroxypalmitoyl-[acyl-carrier protein] <=> trans-Hexadec-2-enoyl-[acp]. (3R)-3-Hydroxypalmitoyl-[acyl-carrier protein] <=> trans-Hexadec-2-enoyl-[acp] + H2O (R04544, EC 4.2.1.59). Catalysed by 3-hydroxyacyl-[acyl-carrier-protein] dehydratase: SAAG_02312.
(28) trans-Hexadec-2-enoyl-[acp] <=> Hexadecanoyl-[acp]. Hexadecanoyl-[acp] + NAD+ <=> trans-Hexadec-2-enoyl-[acp] + NADH + H+ (R04969, EC 1.3.1.9). Catalysed by enoyl-[acyl-carrier protein] reductase I: SAAG_02118. Alternatively: Hexadecanoyl-[acp] + NADP+ <=> trans-Hexadec-2-enoyl-[acp] + NADPH + H+ (R04970, EC 1.3.1.10). Catalysed by enoyl-[acyl-carrier protein] reductase I: SAAG_02118.

Pentose phosphate pathway (Pentose phosphate cycle) (module M00004, complete in this genome)
(1) beta-D-Glucose 6-phosphate <=> D-Glucono-1,5-lactone 6-phosphate. beta-D-Glucose 6-phosphate + NADP+ <=> D-Glucono-1,5-lactone 6-phosphate + NADPH + H+ (R02736, EC 1.1.1.363, 1.1.1.49). Catalysed by glucose-6-phosphate 1-dehydrogenase: SAAG_01417. Alternatively: beta-D-Glucose 6-phosphate + NAD+ <=> D-Glucono-1,5-lactone 6-phosphate + NADH + H+ (R10907, EC 1.1.1.363). Catalysed by glucose-6-phosphate 1-dehydrogenase: SAAG_01417.
(2) D-Glucono-1,5-lactone 6-phosphate <=> 6-Phospho-D-gluconate. D-Glucono-1,5-lactone 6-phosphate + H2O <=> 6-Phospho-D-gluconate (R02035, EC 3.1.1.31). Catalysed by 6-phosphogluconolactonase: SAAG_02442.
(3) 6-Phospho-D-gluconate <=> D-Ribulose 5-phosphate. 6-Phospho-D-gluconate + NADP+ <=> D-Ribulose 5-phosphate + CO2 + NADPH + H+ (R01528, EC 1.1.1.44). Catalysed by 6-phosphogluconate dehydrogenase: SAAG_01425. Alternatively: 6-Phospho-D-gluconate + NAD+ <=> D-Ribulose 5-phosphate + CO2 + NADH + H+ (R10221, EC 1.1.1.343). Catalysed by 6-phosphogluconate dehydrogenase: SAAG_01425.
(4) D-Ribulose 5-phosphate <=> D-Xylulose 5-phosphate (R01529, EC 5.1.3.1). Catalysed by ribulose-phosphate 3-epimerase: SAAG_01819.
(5) From the product of step 3: D-Ribulose 5-phosphate <=> D-Ribose 5-phosphate. D-Ribose 5-phosphate <=> D-Ribulose 5-phosphate (R01056, EC 5.3.1.6). Catalysed by ribose 5-phosphate isomerase A: SAAG_00163.
(6) D-Ribose 5-phosphate + D-Xylulose 5-phosphate <=> Sedoheptulose 7-phosphate + D-Glyceraldehyde 3-phosphate. Sedoheptulose 7-phosphate + D-Glyceraldehyde 3-phosphate <=> D-Ribose 5-phosphate + D-Xylulose 5-phosphate (R01641, EC 2.2.1.1). Catalysed by transketolase: SAAG_01953.
(7) Sedoheptulose 7-phosphate + D-Glyceraldehyde 3-phosphate <=> D-Erythrose 4-phosphate + D-Fructose 6-phosphate (R08575, EC 2.2.1.2). Catalysed by transaldolase: SAAG_01681.
(8) D-Erythrose 4-phosphate + D-Xylulose 5-phosphate <=> D-Fructose 6-phosphate + D-Glyceraldehyde 3-phosphate. D-Fructose 6-phosphate + D-Glyceraldehyde 3-phosphate <=> D-Erythrose 4-phosphate + D-Xylulose 5-phosphate (R01067, EC 2.2.1.1). Catalysed by transketolase: SAAG_01953.
(9) D-Fructose 6-phosphate <=> alpha-D-Glucose 6-phosphate. alpha-D-Glucose 6-phosphate <=> D-Fructose 6-phosphate (R13199, EC 5.3.1.9). Catalysed by glucose-6-phosphate isomerase: SAAG_01315.
(10) alpha-D-Glucose 6-phosphate <=> beta-D-Glucose 6-phosphate (R02739, EC 5.3.1.9). Catalysed by glucose-6-phosphate isomerase: SAAG_01315.

Valine/isoleucine biosynthesis, pyruvate => valine / 2-oxobutanoate => isoleucine (module M00019, complete in this genome)
(1) Pyruvate <=> (S)-2-Acetolactate. (S)-2-Acetolactate + CO2 <=> 2 Pyruvate (R00226, EC 2.2.1.6). Catalysed by acetolactate synthase I/II/III large subunit: SAAG_00041, SAAG_02553; acetolactate synthase I/III small subunit: SAAG_02554.
(2) (S)-2-Acetolactate <=> 3-Hydroxy-3-methyl-2-oxobutanoic acid (R05071, EC 1.1.1.86). Catalysed by ketol-acid reductoisomerase: SAAG_02555.
(3) 3-Hydroxy-3-methyl-2-oxobutanoic acid => (R)-2,3-Dihydroxy-3-methylbutanoate. (R)-2,3-Dihydroxy-3-methylbutanoate + NADP+ <=> 3-Hydroxy-3-methyl-2-oxobutanoic acid + NADPH + H+ (R04440, EC 1.1.1.86). Catalysed by ketol-acid reductoisomerase: SAAG_02555.
Alternative to steps 2-3: (S)-2-Acetolactate => (R)-2,3-Dihydroxy-3-methylbutanoate. (R)-2,3-Dihydroxy-3-methylbutanoate + NADP+ <=> (S)-2-Acetolactate + NADPH + H+ (R04439, EC 1.1.1.86). Catalysed by ketol-acid reductoisomerase: SAAG_02555.
(4) (R)-2,3-Dihydroxy-3-methylbutanoate <=> 3-Methyl-2-oxobutanoic acid. (R)-2,3-Dihydroxy-3-methylbutanoate <=> 3-Methyl-2-oxobutanoic acid + H2O (R04441, EC 4.2.1.9). Catalysed by dihydroxy-acid dehydratase: SAAG_02552.
(5) 3-Methyl-2-oxobutanoic acid <=> L-Valine. L-Valine + 2-Oxoglutarate <=> 3-Methyl-2-oxobutanoic acid + L-Glutamate (R01214, EC 2.6.1.42). Catalysed by branched-chain amino acid aminotransferase: SAAG_00972.
(6) New starting compound: 2-Oxobutanoate <=> (S)-2-Aceto-2-hydroxybutanoate. Pyruvate + 2-Oxobutanoate <=> (S)-2-Aceto-2-hydroxybutanoate + CO2 (R08648, EC 2.2.1.6). Catalysed by acetolactate synthase I/II/III large subunit: SAAG_00041, SAAG_02553; acetolactate synthase I/III small subunit: SAAG_02554.
(7) (S)-2-Aceto-2-hydroxybutanoate <=> (R)-3-Hydroxy-3-methyl-2-oxopentanoate (R05069, EC 1.1.1.86). Catalysed by ketol-acid reductoisomerase: SAAG_02555.
(8) (R)-3-Hydroxy-3-methyl-2-oxopentanoate => (R)-2,3-Dihydroxy-3-methylpentanoate. (R)-2,3-Dihydroxy-3-methylpentanoate + NADP+ <=> (R)-3-Hydroxy-3-methyl-2-oxopentanoate + NADPH + H+ (R05068, EC 1.1.1.86). Catalysed by ketol-acid reductoisomerase: SAAG_02555.
(9) (R)-2,3-Dihydroxy-3-methylpentanoate <=> (S)-3-Methyl-2-oxopentanoic acid. (R)-2,3-Dihydroxy-3-methylpentanoate <=> (S)-3-Methyl-2-oxopentanoic acid + H2O (R05070, EC 4.2.1.9). Catalysed by dihydroxy-acid dehydratase: SAAG_02552.
(10) (S)-3-Methyl-2-oxopentanoic acid <=> L-Isoleucine. L-Isoleucine + 2-Oxoglutarate <=> (S)-3-Methyl-2-oxopentanoic acid + L-Glutamate (R02199, EC 2.6.1.42). Catalysed by branched-chain amino acid aminotransferase: SAAG_00972.

De novo purine biosynthesis, PRPP + glutamine => IMP (module M00048, complete in this genome)
(1) 5-Phospho-alpha-D-ribose 1-diphosphate + L-Glutamine <=> 5-Phosphoribosylamine. 5-Phosphoribosylamine + Diphosphate + L-Glutamate <=> L-Glutamine + 5-Phospho-alpha-D-ribose 1-diphosphate + H2O (R01072, EC 2.4.2.14). Catalysed by amidophosphoribosyltransferase: SAAG_02181.
(2) 5-Phosphoribosylamine <=> 5'-Phosphoribosylglycinamide. ATP + 5-Phosphoribosylamine + Glycine <=> ADP + Orthophosphate + 5'-Phosphoribosylglycinamide (R04144, EC 6.3.4.13). Catalysed by phosphoribosylamine---glycine ligase: SAAG_02185.
(3) 5'-Phosphoribosylglycinamide <=> 5'-Phosphoribosyl-N-formylglycinamide. 10-Formyltetrahydrofolate + 5'-Phosphoribosylglycinamide <=> Tetrahydrofolate + 5'-Phosphoribosyl-N-formylglycinamide (R04325, EC 2.1.2.2). Catalysed by phosphoribosylglycinamide formyltransferase 1: SAAG_02183.
(4) 5'-Phosphoribosyl-N-formylglycinamide <=> 2-(Formamido)-N1-(5'-phosphoribosyl)acetamidine. ATP + 5'-Phosphoribosyl-N-formylglycinamide + L-Glutamine + H2O <=> ADP + Orthophosphate + 2-(Formamido)-N1-(5'-phosphoribosyl)acetamidine + L-Glutamate (R04463, EC 6.3.5.3). Catalysed by phosphoribosylformylglycinamidine synthase subunit PurS: SAAG_02178; phosphoribosylformylglycinamidine synthase subunit PurQ / glutaminase: SAAG_02179; phosphoribosylformylglycinamidine synthase subunit PurL: SAAG_02180.
(5) 2-(Formamido)-N1-(5'-phosphoribosyl)acetamidine <=> Aminoimidazole ribotide. ATP + 2-(Formamido)-N1-(5'-phosphoribosyl)acetamidine <=> ADP + Orthophosphate + Aminoimidazole ribotide (R04208, EC 6.3.3.1). Catalysed by phosphoribosylformylglycinamidine cyclo-ligase: SAAG_02182.
(6) Aminoimidazole ribotide <=> 5-Carboxyamino-1-(5-phospho-D-ribosyl)imidazole. ATP + Aminoimidazole ribotide + HCO3- <=> ADP + Orthophosphate + 5-Carboxyamino-1-(5-phospho-D-ribosyl)imidazole (R07404, EC 6.3.4.18). Catalysed by 5-(carboxyamino)imidazole ribonucleotide synthase: SAAG_02176.
(7) 5-Carboxyamino-1-(5-phospho-D-ribosyl)imidazole <=> 1-(5-Phospho-D-ribosyl)-5-amino-4-imidazolecarboxylate (R07405, EC 5.4.99.18). Catalysed by 5-(carboxyamino)imidazole ribonucleotide mutase: SAAG_02175.
(8) 1-(5-Phospho-D-ribosyl)-5-amino-4-imidazolecarboxylate <=> 1-(5'-Phosphoribosyl)-5-amino-4-(N-succinocarboxamide)-imidazole. ATP + 1-(5-Phospho-D-ribosyl)-5-amino-4-imidazolecarboxylate + L-Aspartate <=> ADP + Orthophosphate + 1-(5'-Phosphoribosyl)-5-amino-4-(N-succinocarboxamide)-imidazole (R04591, EC 6.3.2.6). Catalysed by phosphoribosylaminoimidazole-succinocarboxamide synthase: SAAG_02177.
(9) 1-(5'-Phosphoribosyl)-5-amino-4-(N-succinocarboxamide)-imidazole <=> 1-(5'-Phosphoribosyl)-5-amino-4-imidazolecarboxamide. 1-(5'-Phosphoribosyl)-5-amino-4-(N-succinocarboxamide)-imidazole <=> Fumarate + 1-(5'-Phosphoribosyl)-5-amino-4-imidazolecarboxamide (R04559, EC 4.3.2.2). Catalysed by adenylosuccinate lyase: SAAG_02427.
(10) 1-(5'-Phosphoribosyl)-5-amino-4-imidazolecarboxamide <=> 1-(5'-Phosphoribosyl)-5-formamido-4-imidazolecarboxamide. 10-Formyltetrahydrofolate + 1-(5'-Phosphoribosyl)-5-amino-4-imidazolecarboxamide <=> Tetrahydrofolate + 1-(5'-Phosphoribosyl)-5-formamido-4-imidazolecarboxamide (R04560, EC 2.1.2.3). Catalysed by phosphoribosylaminoimidazolecarboxamide formyltransferase / IMP cyclohydrolase: SAAG_02184.
(11) 1-(5'-Phosphoribosyl)-5-formamido-4-imidazolecarboxamide <=> IMP. IMP + H2O <=> 1-(5'-Phosphoribosyl)-5-formamido-4-imidazolecarboxamide (R01127, EC 3.5.4.10). Catalysed by phosphoribosylaminoimidazolecarboxamide formyltransferase / IMP cyclohydrolase: SAAG_02184.

Glycolysis (Embden-Meyerhof pathway), glucose => pyruvate (module M00001, complete in this genome)
(1) alpha-D-Glucose <=> alpha-D-Glucose 6-phosphate. ATP + alpha-D-Glucose <=> ADP + alpha-D-Glucose 6-phosphate (R01786, EC 2.7.1.2). Catalysed by glucokinase: SAAG_01461.
(2) alpha-D-Glucose 6-phosphate <=> D-Fructose 6-phosphate. Reaction R13199 (SAAG_01315), as in step 9 of module M00004.
(3) D-Fructose 6-phosphate <=> D-Fructose 1,6-bisphosphate. ATP + D-Fructose 6-phosphate <=> ADP + D-Fructose 1,6-bisphosphate (R00756, EC 2.7.1.11). Catalysed by 6-phosphofructokinase 1: SAAG_01602.
(4) D-Fructose 1,6-bisphosphate <=> Glycerone phosphate + D-Glyceraldehyde 3-phosphate (R01068, EC 4.1.2.13). Catalysed by fructose-bisphosphate aldolase, class I: SAAG_00424; fructose-bisphosphate aldolase, class II: SAAG_02339.
(5) Glycerone phosphate <=> D-Glyceraldehyde 3-phosphate. D-Glyceraldehyde 3-phosphate <=> Glycerone phosphate (R01015, EC 5.3.1.1). Catalysed by triosephosphate isomerase (TIM): SAAG_01199.
(6) D-Glyceraldehyde 3-phosphate <=> 3-Phospho-D-glyceroyl phosphate. D-Glyceraldehyde 3-phosphate + Orthophosphate + NAD+ <=> 3-Phospho-D-glyceroyl phosphate + NADH + H+ (R01061, EC 1.2.1.12, 1.2.1.59). Catalysed by glyceraldehyde 3-phosphate dehydrogenase (phosphorylating): SAAG_01197; glyceraldehyde-3-phosphate dehydrogenase (NAD(P)+) (phosphorylating): SAAG_01591. Alternatively: D-Glyceraldehyde 3-phosphate + Orthophosphate + NADP+ <=> 3-Phospho-D-glyceroyl phosphate + NADPH + H+ (R01063, EC 1.2.1.59). Catalysed by glyceraldehyde-3-phosphate dehydrogenase (NAD(P)+) (phosphorylating): SAAG_01591.
(7) 3-Phospho-D-glyceroyl phosphate <=> 3-Phospho-D-glycerate. ATP + 3-Phospho-D-glycerate <=> ADP + 3-Phospho-D-glyceroyl phosphate (R01512, EC 2.7.2.3). Catalysed by phosphoglycerate kinase: SAAG_01198.
(8) 3-Phospho-D-glycerate <=> 2-Phospho-D-glycerate. 2-Phospho-D-glycerate <=> 3-Phospho-D-glycerate (R01518, EC 5.4.2.11, 5.4.2.12). Catalysed by 2,3-bisphosphoglycerate-dependent phosphoglycerate mutase: SAAG_00243, SAAG_00863; 2,3-bisphosphoglycerate-independent phosphoglycerate mutase: SAAG_01200.
(9) 2-Phospho-D-glycerate <=> Phosphoenolpyruvate. 2-Phospho-D-glycerate <=> Phosphoenolpyruvate + H2O (R00658, EC 4.2.1.11). Catalysed by enolase 1/2/3: SAAG_01201.
(10) Phosphoenolpyruvate <=> Pyruvate. ATP + Pyruvate <=> ADP + Phosphoenolpyruvate (R00200, EC 2.7.1.40). Catalysed by pyruvate kinase: SAAG_01601.

Methionine biosynthesis, aspartate => homoserine => methionine (module M00017, complete in this genome)
(1) L-Aspartate <=> 4-Phospho-L-aspartate. ATP + L-Aspartate <=> ADP + 4-Phospho-L-aspartate (R00480, EC 2.7.2.4). Catalysed by aspartate kinase: SAAG_02001, SAAG_02701.
(2) 4-Phospho-L-aspartate <=> L-Aspartate 4-semialdehyde. L-Aspartate 4-semialdehyde + Orthophosphate + NADP+ <=> 4-Phospho-L-aspartate + NADPH + H+ (R02291, EC 1.2.1.11). Catalysed by aspartate-semialdehyde dehydrogenase: SAAG_02002.
(3) L-Aspartate 4-semialdehyde <=> L-Homoserine. L-Homoserine + NAD+ <=> L-Aspartate 4-semialdehyde + NADH + H+ (R01773, EC 1.1.1.3). Catalysed by homoserine dehydrogenase: SAAG_01939. Alternatively: L-Homoserine + NADP+ <=> L-Aspartate 4-semialdehyde + NADPH + H+ (R01775, EC 1.1.1.3). Catalysed by homoserine dehydrogenase: SAAG_01939.
(4) L-Homoserine <=> O-Succinyl-L-homoserine. Succinyl-CoA + L-Homoserine <=> CoA + O-Succinyl-L-homoserine (R01777, EC 2.3.1.46). Catalysed by homoserine O-acetyltransferase/O-succinyltransferase: SAAG_00552.
(5) O-Succinyl-L-homoserine <=> L-Cystathionine. O-Succinyl-L-homoserine + L-Cysteine <=> L-Cystathionine + Succinate (R03260, EC 2.5.1.48). Catalysed by cystathionine gamma-synthase: SAAG_00847.
(6) From the product of step 3: L-Homoserine <=> O-Phospho-L-homoserine. ATP + L-Homoserine <=> ADP + O-Phospho-L-homoserine (R01771, EC 2.7.1.39). Catalysed by homoserine kinase: SAAG_01941.
(7) O-Phospho-L-homoserine <=> L-Cystathionine. Reaction R13363. No gene is listed for this step.
(8) L-Cystathionine <=> L-Homocysteine. L-Cystathionine + H2O <=> L-Homocysteine + Ammonia + Pyruvate (R01286, EC 4.4.1.13). Catalysed by cysteine-S-conjugate beta-lyase: SAAG_00846.
(9) L-Homocysteine <=> L-Methionine. 5-Methyltetrahydrofolate + L-Homocysteine <=> Tetrahydrofolate + L-Methionine (R00946, EC 2.1.1.13). Catalysed by methionine synthase / methylenetetrahydrofolate reductase (NADH): SAAG_00845. Alternatively: 5-Methyltetrahydropteroyltri-L-glutamate + L-Homocysteine <=> Tetrahydropteroyltri-L-glutamate + L-Methionine (R04405, EC 2.1.1.14). Catalysed by 5-methyltetrahydropteroyltriglutamate--homocysteine methyltransferase: SAAG_00844.

Riboflavin biosynthesis, plants and bacteria, GTP => riboflavin/FMN/FAD (module M00125, complete in this genome)
(1) GTP <=> 2,5-Diamino-6-(5-phospho-D-ribosylamino)pyrimidin-4(3H)-one. GTP + 4 H2O <=> Formate + 2,5-Diamino-6-(5-phospho-D-ribosylamino)pyrimidin-4(3H)-one + 2 Orthophosphate (R00425, EC 3.5.4.25). Catalysed by 3,4-dihydroxy 2-butanone 4-phosphate synthase / GTP cyclohydrolase II: SAAG_01668.
(2) 2,5-Diamino-6-(5-phospho-D-ribosylamino)pyrimidin-4(3H)-one <=> 5-Amino-6-(5'-phosphoribosylamino)uracil. 2,5-Diamino-6-(5-phospho-D-ribosylamino)pyrimidin-4(3H)-one + H2O <=> 5-Amino-6-(5'-phosphoribosylamino)uracil + Ammonia (R03459, EC 3.5.4.26). Catalysed by diaminohydroxyphosphoribosylaminopyrimidine deaminase / 5-amino-6-(5-phosphoribosylamino)uracil reductase: SAAG_01670.
(3) 5-Amino-6-(5'-phosphoribosylamino)uracil <=> 5-Amino-6-(5'-phospho-D-ribitylamino)uracil. 5-Amino-6-(5'-phospho-D-ribitylamino)uracil + NADP+ <=> 5-Amino-6-(5'-phosphoribosylamino)uracil + NADPH + H+ (R03458, EC 1.1.1.193). Catalysed by diaminohydroxyphosphoribosylaminopyrimidine deaminase / 5-amino-6-(5-phosphoribosylamino)uracil reductase: SAAG_01670.
(4) 5-Amino-6-(5'-phospho-D-ribitylamino)uracil <=> 5-Amino-6-(1-D-ribitylamino)uracil. 5-Amino-6-(5'-phospho-D-ribitylamino)uracil + H2O <=> 5-Amino-6-(1-D-ribitylamino)uracil + Orthophosphate (R07280, EC 3.1.3.104). Catalysed by 5-amino-6-(5-phospho-D-ribitylamino)uracil phosphatase: SAAG_01325.
(5) New starting compound: D-Ribulose 5-phosphate <=> L-3,4-Dihydroxybutan-2-one 4-phosphate. D-Ribulose 5-phosphate <=> L-3,4-Dihydroxybutan-2-one 4-phosphate + Formate (R07281, EC 4.1.99.12). Catalysed by 3,4-dihydroxy 2-butanone 4-phosphate synthase / GTP cyclohydrolase II: SAAG_01668.
(6) 5-Amino-6-(1-D-ribitylamino)uracil + L-3,4-Dihydroxybutan-2-one 4-phosphate <=> 6,7-Dimethyl-8-(D-ribityl)lumazine. 5-Amino-6-(1-D-ribitylamino)uracil + L-3,4-Dihydroxybutan-2-one 4-phosphate <=> 6,7-Dimethyl-8-(D-ribityl)lumazine + 2 H2O + Orthophosphate (R04457, EC 2.5.1.78). Catalysed by 6,7-dimethyl-8-ribityllumazine synthase: SAAG_01667.
(7) 6,7-Dimethyl-8-(D-ribityl)lumazine <=> Riboflavin. 2 6,7-Dimethyl-8-(D-ribityl)lumazine <=> Riboflavin + 5-Amino-6-(1-D-ribitylamino)uracil (R00066, EC 2.5.1.9). Catalysed by riboflavin synthase: SAAG_01669.
(8) Riboflavin <=> FMN. ATP + Riboflavin <=> ADP + FMN (R00549, EC 2.7.1.26). Catalysed by riboflavin kinase / FMN adenylyltransferase: SAAG_01870.
(9) FMN <=> FAD. ATP + FMN <=> Diphosphate + FAD (R00161, EC 2.7.7.2). Catalysed by riboflavin kinase / FMN adenylyltransferase: SAAG_01870.

Gluconeogenesis, oxaloacetate => fructose-6P (module M00003, complete in this genome)
(1) Oxaloacetate <=> Phosphoenolpyruvate. ATP + Oxaloacetate <=> ADP + Phosphoenolpyruvate + CO2 (R00341, EC 4.1.1.49). Catalysed by phosphoenolpyruvate carboxykinase (ATP): SAAG_01688.
(2) Phosphoenolpyruvate <=> 2-Phospho-D-glycerate. Reaction R00658 (SAAG_01201), as in step 9 of module M00001.
(3) 2-Phospho-D-glycerate <=> 3-Phospho-D-glycerate. Reaction R01518 (SAAG_00243, SAAG_00863, SAAG_01200), as in step 8 of module M00001.
(4) 3-Phospho-D-glycerate <=> 3-Phospho-D-glyceroyl phosphate. Reaction R01512 (SAAG_01198), as in step 7 of module M00001.
(5) 3-Phospho-D-glyceroyl phosphate <=> D-Glyceraldehyde 3-phosphate. Reaction R01061 (SAAG_01197, SAAG_01591), as in step 6 of module M00001. Alternatively: Reaction R01063 (SAAG_01591), as in step 6 of module M00001.
(6) D-Glyceraldehyde 3-phosphate <=> Glycerone phosphate. Reaction R01015 (SAAG_01199), as in step 5 of module M00001.
(7) Glycerone phosphate + D-Glyceraldehyde 3-phosphate <=> D-Fructose 1,6-bisphosphate. Reaction R01068 (SAAG_00424, SAAG_02339), as in step 4 of module M00001.
(8) D-Fructose 1,6-bisphosphate <=> D-Fructose 6-phosphate. D-Fructose 1,6-bisphosphate + H2O <=> D-Fructose 6-phosphate + Orthophosphate (R00762, EC 3.1.3.11). Catalysed by fructose-1,6-bisphosphatase III: SAAG_00339.

Menaquinone biosynthesis, chorismate (+ polyprenyl-PP) => menaquinol (module M00116, complete in this genome)
(1) Chorismate <=> Isochorismate (R01717, EC 5.4.4.2). Catalysed by menaquinone-specific isochorismate synthase: SAAG_02153.
(2) Isochorismate <=> 2-Succinyl-5-enolpyruvyl-6-hydroxy-3-cyclohexene-1-carboxylate. Isochorismate + 2-Oxoglutarate <=> 2-Succinyl-5-enolpyruvyl-6-hydroxy-3-cyclohexene-1-carboxylate + CO2 (R08165, EC 2.2.1.9). Catalysed by 2-succinyl-5-enolpyruvyl-6-hydroxy-3-cyclohexene-1-carboxylate synthase: SAAG_02154.
(3) 2-Succinyl-5-enolpyruvyl-6-hydroxy-3-cyclohexene-1-carboxylate <=> (1R,6R)-6-Hydroxy-2-succinylcyclohexa-2,4-diene-1-carboxylate. 2-Succinyl-5-enolpyruvyl-6-hydroxy-3-cyclohexene-1-carboxylate <=> (1R,6R)-6-Hydroxy-2-succinylcyclohexa-2,4-diene-1-carboxylate + Pyruvate (R08166, EC 4.2.99.20). Catalysed by 2-succinyl-6-hydroxy-2,4-cyclohexadiene-1-carboxylate synthase: SAAG_02155.
(4) (1R,6R)-6-Hydroxy-2-succinylcyclohexa-2,4-diene-1-carboxylate <=> 2-Succinylbenzoate. 2-Succinylbenzoate + H2O <=> (1R,6R)-6-Hydroxy-2-succinylcyclohexa-2,4-diene-1-carboxylate (R04031, EC 4.2.1.113). Catalysed by o-succinylbenzoate synthase: SAAG_01692.
(5) 2-Succinylbenzoate <=> 2-Succinylbenzoyl-CoA. ATP + 2-Succinylbenzoate + CoA <=> AMP + Diphosphate + 2-Succinylbenzoyl-CoA (R04030, EC 6.2.1.26). Catalysed by o-succinylbenzoate---CoA ligase: SAAG_01693.
(6) 2-Succinylbenzoyl-CoA <=> 1,4-Dihydroxy-2-naphthoyl-CoA. 2-Succinylbenzoyl-CoA <=> 1,4-Dihydroxy-2-naphthoyl-CoA + H2O (R07263, EC 4.1.3.36). Catalysed by naphthoate synthase: SAAG_02156.
(7) 1,4-Dihydroxy-2-naphthoyl-CoA <=> 1,4-Dihydroxy-2-naphthoate. 1,4-Dihydroxy-2-naphthoyl-CoA + H2O <=> 1,4-Dihydroxy-2-naphthoate + CoA (R07262, EC 3.1.2.28). Catalysed by 1,4-dihydroxy-2-naphthoyl-CoA hydrolase: SAAG_01297.
(8) 1,4-Dihydroxy-2-naphthoate + all-trans-Polyprenyl diphosphate <=> Demethylmenaquinol. all-trans-Polyprenyl diphosphate + 1,4-Dihydroxy-2-naphthoate <=> Demethylmenaquinol + Diphosphate + CO2 (R10757, EC 2.5.1.74). Catalysed by 1,4-dihydroxy-2-naphthoate polyprenyltransferase: SAAG_02152.
(9) Demethylmenaquinol <=> Menaquinol. Demethylmenaquinol + S-Adenosyl-L-methionine <=> Menaquinol + S-Adenosyl-L-homocysteine (R09736, EC 2.1.1.163). Catalysed by demethylmenaquinone methyltransferase / 2-methoxy-6-polyprenyl-1,4-benzoquinol methylase: SAAG_02079.

Heme biosynthesis, bacteria, glutamyl-tRNA => coproporphyrin III => heme (module M00926, complete in this genome)
(1) L-Glutamyl-tRNA(Glu) <=> (S)-4-Amino-5-oxopentanoate. L-Glutamyl-tRNA(Glu) + NADPH + H+ <=> (S)-4-Amino-5-oxopentanoate + tRNA(Glu) + NADP+ (R04109, EC 1.2.1.70). Catalysed by glutamyl-tRNA reductase: SAAG_01577.
(2) (S)-4-Amino-5-oxopentanoate <=> 5-Aminolevulinate. 5-Aminolevulinate <=> (S)-4-Amino-5-oxopentanoate (R02272, EC 5.4.3.8). Catalysed by glutamate-1-semialdehyde 2,1-aminomutase: SAAG_01572, SAAG_02382.
(3) 5-Aminolevulinate <=> Porphobilinogen. 2 5-Aminolevulinate <=> Porphobilinogen + 2 H2O (R00036, EC 4.2.1.24). Catalysed by porphobilinogen synthase: SAAG_01573.
(4) Porphobilinogen <=> Hydroxymethylbilane. 4 Porphobilinogen + H2O <=> Hydroxymethylbilane + 4 Ammonia (R00084, EC 2.5.1.61). Catalysed by hydroxymethylbilane synthase: SAAG_01575.
(5) Hydroxymethylbilane <=> Uroporphyrinogen III. Hydroxymethylbilane <=> Uroporphyrinogen III + H2O (R03165, EC 4.2.1.75). Catalysed by uroporphyrinogen-III synthase: SAAG_01574.
(6) Uroporphyrinogen III <=> Coproporphyrinogen III. Uroporphyrinogen III <=> Coproporphyrinogen III + 4 CO2 (R03197, EC 4.1.1.37). Catalysed by uroporphyrinogen decarboxylase: SAAG_01735.
(7) Coproporphyrinogen III <=> Coproporphyrin III. Coproporphyrinogen III + 3 Oxygen <=> Coproporphyrin III + 3 Hydrogen peroxide (R04178, EC 1.3.3.15). Catalysed by protoporphyrinogen/coproporphyrinogen III oxidase: SAAG_01733.
(8) Coproporphyrin III <=> Fe-coproporphyrin III. Fe-coproporphyrin III + 2 H+ <=> Coproporphyrin III + Fe2+ (R11329, EC 4.99.1.9). Catalysed by protoporphyrin/coproporphyrin ferrochelatase: SAAG_01734.
(9) Fe-coproporphyrin III <=> Heme. Fe-coproporphyrin III + 2 Hydrogen peroxide <=> Heme + 2 CO2 + 4 H2O (R11522, EC 1.3.98.5). Catalysed by hydrogen peroxide-dependent heme synthase: SAAG_01009.

Deoxyribonucleotide biosynthesis, ADP/GDP/CDP/UDP => dATP/dGTP/dCTP/dUTP (module M00053, complete in this genome)
(1) ADP <=> dADP. dADP + Thioredoxin disulfide + H2O <=> Thioredoxin + ADP (R02017, EC 1.17.4.1). Catalysed by ribonucleoside-diphosphate reductase alpha chain: SAAG_01155; ribonucleoside-diphosphate reductase beta chain: SAAG_01156.
(2) dADP <=> dATP. ATP + dADP <=> ADP + dATP (R01137, EC 2.7.4.6). Catalysed by nucleoside-diphosphate kinase: SAAG_02077.
(3) New starting compound: GDP <=> dGDP. dGDP + Thioredoxin disulfide + H2O <=> GDP + Thioredoxin (R02019, EC 1.17.4.1). Catalysed by ribonucleoside-diphosphate reductase alpha chain: SAAG_01155; ribonucleoside-diphosphate reductase beta chain: SAAG_01156.
